Reactions with no subsystem in Saccharomyces cerevisiae S288C (part 107 of 128)
Subsystem of modelSCE_SOD (edkerk/pcSecYeastSpecies), a genome-scale metabolic model of Saccharomyces cerevisiae S288C. It holds 21258 reactions and 874 genes.

- 1038 H2O + 519 ATP + 519 GTP + 21 Ala-tRNA(Ala) + 11 Arg-tRNA(Arg) + 12 Asn-tRNA(Asn) + 20 Asp-tRNA(Asp) + 2 Cys-tRNA(Cys) + 9 Gln-tRNA(Gln) + 17 Glu-tRNA(Glu) + 22 Gly-tRNA(Gly) + 5 His-tRNA(His) + 21 Ile-tRNA(Ile) + 21 Leu-tRNA(Leu) + 21 Lys-tRNA(Lys) + 2 Met-tRNA(Met) + 11 Phe-tRNA(Phe) + 10 Pro-tRNA(Pro) + 17 Ser-tRNA(Ser) + 7 Thr-tRNA(Thr) + Trp-tRNA(Trp) + 7 Tyr-tRNA(Tyr) + 22 Val-tRNA(Val) -> 1038 H+ + 1038 phosphate + 519 ADP + 519 GDP + 21 tRNA(Ala) + 11 tRNA(Arg) + 12 tRNA(Asn) + 20 tRNA(Asp) + 2 tRNA(Cys) + 9 tRNA(Gln) + 17 tRNA(Glu) + 22 tRNA(Gly) + 5 tRNA(His) + 21 tRNA(Ile) + 21 tRNA(Leu) + 21 tRNA(Lys) + 2 tRNA(Met) + 11 tRNA(Phe) + 10 tRNA(Pro) + 17 tRNA(Ser) + 7 tRNA(Thr) + tRNA(Trp) + 7 tRNA(Tyr) + 22 tRNA(Val) + YOR095C_peptide in the cytoplasm. r_YOR095C_peptide_translation, no gene assigned.
- 1578 H2O + 789 ATP + 789 GTP + 24 Ala-tRNA(Ala) + 17 Arg-tRNA(Arg) + 14 Asn-tRNA(Asn) + 28 Asp-tRNA(Asp) + 7 Cys-tRNA(Cys) + 5 Gln-tRNA(Gln) + 25 Glu-tRNA(Glu) + 20 Gly-tRNA(Gly) + 15 His-tRNA(His) + 22 Ile-tRNA(Ile) + 25 Leu-tRNA(Leu) + 30 Lys-tRNA(Lys) + 9 Met-tRNA(Met) + 28 Phe-tRNA(Phe) + 19 Pro-tRNA(Pro) + 31 Ser-tRNA(Ser) + 17 Thr-tRNA(Thr) + 11 Trp-tRNA(Trp) + 27 Tyr-tRNA(Tyr) + 20 Val-tRNA(Val) -> 1578 H+ + 1578 phosphate + 789 ADP + 789 GDP + 24 tRNA(Ala) + 17 tRNA(Arg) + 14 tRNA(Asn) + 28 tRNA(Asp) + 7 tRNA(Cys) + 5 tRNA(Gln) + 25 tRNA(Glu) + 20 tRNA(Gly) + 15 tRNA(His) + 22 tRNA(Ile) + 25 tRNA(Leu) + 30 tRNA(Lys) + 9 tRNA(Met) + 28 tRNA(Phe) + 19 tRNA(Pro) + 31 tRNA(Ser) + 17 tRNA(Thr) + 11 tRNA(Trp) + 27 tRNA(Tyr) + 20 tRNA(Val) + YOR099W_peptide in the cytoplasm. r_YOR099W_peptide_translation, no gene assigned.
- 1314 H2O + 657 ATP + 657 GTP + 28 Ala-tRNA(Ala) + 10 Arg-tRNA(Arg) + 15 Asn-tRNA(Asn) + 7 Asp-tRNA(Asp) + 3 Cys-tRNA(Cys) + 12 Gln-tRNA(Gln) + 12 Glu-tRNA(Glu) + 34 Gly-tRNA(Gly) + 3 His-tRNA(His) + 21 Ile-tRNA(Ile) + 28 Leu-tRNA(Leu) + 26 Lys-tRNA(Lys) + 8 Met-tRNA(Met) + 18 Phe-tRNA(Phe) + 16 Pro-tRNA(Pro) + 31 Ser-tRNA(Ser) + 24 Thr-tRNA(Thr) + 2 Trp-tRNA(Trp) + 7 Tyr-tRNA(Tyr) + 23 Val-tRNA(Val) -> 1314 H+ + 1314 phosphate + 657 ADP + 657 GDP + 28 tRNA(Ala) + 10 tRNA(Arg) + 15 tRNA(Asn) + 7 tRNA(Asp) + 3 tRNA(Cys) + 12 tRNA(Gln) + 12 tRNA(Glu) + 34 tRNA(Gly) + 3 tRNA(His) + 21 tRNA(Ile) + 28 tRNA(Leu) + 26 tRNA(Lys) + 8 tRNA(Met) + 18 tRNA(Phe) + 16 tRNA(Pro) + 31 tRNA(Ser) + 24 tRNA(Thr) + 2 tRNA(Trp) + 7 tRNA(Tyr) + 23 tRNA(Val) + YOR100C_peptide in the cytoplasm. r_YOR100C_peptide_translation, no gene assigned.
- 2422 H2O + 1211 ATP + 1211 GTP + 49 Ala-tRNA(Ala) + 30 Arg-tRNA(Arg) + 36 Asn-tRNA(Asn) + 32 Asp-tRNA(Asp) + 8 Cys-tRNA(Cys) + 20 Gln-tRNA(Gln) + 42 Glu-tRNA(Glu) + 35 Gly-tRNA(Gly) + 14 His-tRNA(His) + 39 Ile-tRNA(Ile) + 43 Leu-tRNA(Leu) + 39 Lys-tRNA(Lys) + 13 Met-tRNA(Met) + 22 Phe-tRNA(Phe) + 30 Pro-tRNA(Pro) + 47 Ser-tRNA(Ser) + 33 Thr-tRNA(Thr) + 7 Trp-tRNA(Trp) + 19 Tyr-tRNA(Tyr) + 47 Val-tRNA(Val) -> 2422 H+ + 2422 phosphate + 1211 ADP + 1211 GDP + 49 tRNA(Ala) + 30 tRNA(Arg) + 36 tRNA(Asn) + 32 tRNA(Asp) + 8 tRNA(Cys) + 20 tRNA(Gln) + 42 tRNA(Glu) + 35 tRNA(Gly) + 14 tRNA(His) + 39 tRNA(Ile) + 43 tRNA(Leu) + 39 tRNA(Lys) + 13 tRNA(Met) + 22 tRNA(Phe) + 30 tRNA(Pro) + 47 tRNA(Ser) + 33 tRNA(Thr) + 7 tRNA(Trp) + 19 tRNA(Tyr) + 47 tRNA(Val) + YOR108W_peptide in the cytoplasm. r_YOR108W_peptide_translation, no gene assigned.
- 4434 H2O + 2217 ATP + 2217 GTP + 60 Ala-tRNA(Ala) + 47 Arg-tRNA(Arg) + 53 Asn-tRNA(Asn) + 66 Asp-tRNA(Asp) + 9 Cys-tRNA(Cys) + 44 Gln-tRNA(Gln) + 67 Glu-tRNA(Glu) + 55 Gly-tRNA(Gly) + 21 His-tRNA(His) + 65 Ile-tRNA(Ile) + 106 Leu-tRNA(Leu) + 83 Lys-tRNA(Lys) + 18 Met-tRNA(Met) + 56 Phe-tRNA(Phe) + 57 Pro-tRNA(Pro) + 121 Ser-tRNA(Ser) + 70 Thr-tRNA(Thr) + 10 Trp-tRNA(Trp) + 42 Tyr-tRNA(Tyr) + 58 Val-tRNA(Val) -> 4434 H+ + 4434 phosphate + 2217 ADP + 2217 GDP + 60 tRNA(Ala) + 47 tRNA(Arg) + 53 tRNA(Asn) + 66 tRNA(Asp) + 9 tRNA(Cys) + 44 tRNA(Gln) + 67 tRNA(Glu) + 55 tRNA(Gly) + 21 tRNA(His) + 65 tRNA(Ile) + 106 tRNA(Leu) + 83 tRNA(Lys) + 18 tRNA(Met) + 56 tRNA(Phe) + 57 tRNA(Pro) + 121 tRNA(Ser) + 70 tRNA(Thr) + 10 tRNA(Trp) + 42 tRNA(Tyr) + 58 tRNA(Val) + YOR109W_peptide in the cytoplasm. r_YOR109W_peptide_translation, no gene assigned.
- 1254 H2O + 627 ATP + 627 GTP + 20 Ala-tRNA(Ala) + 10 Arg-tRNA(Arg) + 19 Asn-tRNA(Asn) + 18 Asp-tRNA(Asp) + 2 Cys-tRNA(Cys) + 13 Gln-tRNA(Gln) + 19 Glu-tRNA(Glu) + 16 Gly-tRNA(Gly) + 9 His-tRNA(His) + 22 Ile-tRNA(Ile) + 30 Leu-tRNA(Leu) + 28 Lys-tRNA(Lys) + 4 Met-tRNA(Met) + 8 Phe-tRNA(Phe) + 19 Pro-tRNA(Pro) + 18 Ser-tRNA(Ser) + 19 Thr-tRNA(Thr) + 7 Trp-tRNA(Trp) + 8 Tyr-tRNA(Tyr) + 24 Val-tRNA(Val) -> 1254 H+ + 1254 phosphate + 627 ADP + 627 GDP + 20 tRNA(Ala) + 10 tRNA(Arg) + 19 tRNA(Asn) + 18 tRNA(Asp) + 2 tRNA(Cys) + 13 tRNA(Gln) + 19 tRNA(Glu) + 16 tRNA(Gly) + 9 tRNA(His) + 22 tRNA(Ile) + 30 tRNA(Leu) + 28 tRNA(Lys) + 4 tRNA(Met) + 8 tRNA(Phe) + 19 tRNA(Pro) + 18 tRNA(Ser) + 19 tRNA(Thr) + 7 tRNA(Trp) + 8 tRNA(Tyr) + 24 tRNA(Val) + YOR120W_peptide in the cytoplasm. r_YOR120W_peptide_translation, no gene assigned.
- 938 H2O + 469 ATP + 469 GTP + 24 Ala-tRNA(Ala) + 13 Arg-tRNA(Arg) + 8 Asn-tRNA(Asn) + 10 Asp-tRNA(Asp) + 3 Cys-tRNA(Cys) + 10 Gln-tRNA(Gln) + 15 Glu-tRNA(Glu) + 13 Gly-tRNA(Gly) + 12 His-tRNA(His) + 15 Ile-tRNA(Ile) + 21 Leu-tRNA(Leu) + 13 Lys-tRNA(Lys) + 5 Met-tRNA(Met) + 8 Phe-tRNA(Phe) + 10 Pro-tRNA(Pro) + 15 Ser-tRNA(Ser) + 16 Thr-tRNA(Thr) + 3 Trp-tRNA(Trp) + 7 Tyr-tRNA(Tyr) + 13 Val-tRNA(Val) -> 938 H+ + 938 phosphate + 469 ADP + 469 GDP + 24 tRNA(Ala) + 13 tRNA(Arg) + 8 tRNA(Asn) + 10 tRNA(Asp) + 3 tRNA(Cys) + 10 tRNA(Gln) + 15 tRNA(Glu) + 13 tRNA(Gly) + 12 tRNA(His) + 15 tRNA(Ile) + 21 tRNA(Leu) + 13 tRNA(Lys) + 5 tRNA(Met) + 8 tRNA(Phe) + 10 tRNA(Pro) + 15 tRNA(Ser) + 16 tRNA(Thr) + 3 tRNA(Trp) + 7 tRNA(Tyr) + 13 tRNA(Val) + YOR125C_peptide in the cytoplasm. r_YOR125C_peptide_translation, no gene assigned.
- 958 H2O + 479 ATP + 479 GTP + 17 Ala-tRNA(Ala) + 9 Arg-tRNA(Arg) + 11 Asn-tRNA(Asn) + 16 Asp-tRNA(Asp) + Cys-tRNA(Cys) + 10 Gln-tRNA(Gln) + 18 Glu-tRNA(Glu) + 16 Gly-tRNA(Gly) + 5 His-tRNA(His) + 18 Ile-tRNA(Ile) + 23 Leu-tRNA(Leu) + 19 Lys-tRNA(Lys) + 8 Met-tRNA(Met) + 14 Phe-tRNA(Phe) + 10 Pro-tRNA(Pro) + 12 Ser-tRNA(Ser) + 8 Thr-tRNA(Thr) + 4 Trp-tRNA(Trp) + 11 Tyr-tRNA(Tyr) + 9 Val-tRNA(Val) -> 958 H+ + 958 phosphate + 479 ADP + 479 GDP + 17 tRNA(Ala) + 9 tRNA(Arg) + 11 tRNA(Asn) + 16 tRNA(Asp) + tRNA(Cys) + 10 tRNA(Gln) + 18 tRNA(Glu) + 16 tRNA(Gly) + 5 tRNA(His) + 18 tRNA(Ile) + 23 tRNA(Leu) + 19 tRNA(Lys) + 8 tRNA(Met) + 14 tRNA(Phe) + 10 tRNA(Pro) + 12 tRNA(Ser) + 8 tRNA(Thr) + 4 tRNA(Trp) + 11 tRNA(Tyr) + 9 tRNA(Val) + YOR126C_peptide in the cytoplasm. r_YOR126C_peptide_translation, no gene assigned.
- 2290 H2O + 1145 ATP + 1145 GTP + 48 Ala-tRNA(Ala) + 22 Arg-tRNA(Arg) + 27 Asn-tRNA(Asn) + 25 Asp-tRNA(Asp) + 9 Cys-tRNA(Cys) + 15 Gln-tRNA(Gln) + 37 Glu-tRNA(Glu) + 36 Gly-tRNA(Gly) + 14 His-tRNA(His) + 44 Ile-tRNA(Ile) + 56 Leu-tRNA(Leu) + 39 Lys-tRNA(Lys) + 17 Met-tRNA(Met) + 15 Phe-tRNA(Phe) + 32 Pro-tRNA(Pro) + 39 Ser-tRNA(Ser) + 31 Thr-tRNA(Thr) + Trp-tRNA(Trp) + 16 Tyr-tRNA(Tyr) + 49 Val-tRNA(Val) -> 2290 H+ + 2290 phosphate + 1145 ADP + 1145 GDP + 48 tRNA(Ala) + 22 tRNA(Arg) + 27 tRNA(Asn) + 25 tRNA(Asp) + 9 tRNA(Cys) + 15 tRNA(Gln) + 37 tRNA(Glu) + 36 tRNA(Gly) + 14 tRNA(His) + 44 tRNA(Ile) + 56 tRNA(Leu) + 39 tRNA(Lys) + 17 tRNA(Met) + 15 tRNA(Phe) + 32 tRNA(Pro) + 39 tRNA(Ser) + 31 tRNA(Thr) + tRNA(Trp) + 16 tRNA(Tyr) + 49 tRNA(Val) + YOR128C_peptide in the cytoplasm. r_YOR128C_peptide_translation, no gene assigned.
- 1174 H2O + 587 ATP + 587 GTP + 27 Ala-tRNA(Ala) + 8 Arg-tRNA(Arg) + 10 Asn-tRNA(Asn) + 8 Asp-tRNA(Asp) + 6 Cys-tRNA(Cys) + 11 Gln-tRNA(Gln) + 14 Glu-tRNA(Glu) + 27 Gly-tRNA(Gly) + 4 His-tRNA(His) + 23 Ile-tRNA(Ile) + 28 Leu-tRNA(Leu) + 24 Lys-tRNA(Lys) + 3 Met-tRNA(Met) + 19 Phe-tRNA(Phe) + 9 Pro-tRNA(Pro) + 23 Ser-tRNA(Ser) + 19 Thr-tRNA(Thr) + 4 Trp-tRNA(Trp) + 5 Tyr-tRNA(Tyr) + 21 Val-tRNA(Val) -> 1174 H+ + 1174 phosphate + 587 ADP + 587 GDP + 27 tRNA(Ala) + 8 tRNA(Arg) + 10 tRNA(Asn) + 8 tRNA(Asp) + 6 tRNA(Cys) + 11 tRNA(Gln) + 14 tRNA(Glu) + 27 tRNA(Gly) + 4 tRNA(His) + 23 tRNA(Ile) + 28 tRNA(Leu) + 24 tRNA(Lys) + 3 tRNA(Met) + 19 tRNA(Phe) + 9 tRNA(Pro) + 23 tRNA(Ser) + 19 tRNA(Thr) + 4 tRNA(Trp) + 5 tRNA(Tyr) + 21 tRNA(Val) + YOR130C_peptide in the cytoplasm. r_YOR130C_peptide_translation, no gene assigned.
- 1482 H2O + 741 ATP + 741 GTP + 29 Ala-tRNA(Ala) + 18 Arg-tRNA(Arg) + 21 Asn-tRNA(Asn) + 15 Asp-tRNA(Asp) + 3 Cys-tRNA(Cys) + 7 Gln-tRNA(Gln) + 19 Glu-tRNA(Glu) + 28 Gly-tRNA(Gly) + 7 His-tRNA(His) + 29 Ile-tRNA(Ile) + 34 Leu-tRNA(Leu) + 20 Lys-tRNA(Lys) + 5 Met-tRNA(Met) + 13 Phe-tRNA(Phe) + 20 Pro-tRNA(Pro) + 33 Ser-tRNA(Ser) + 30 Thr-tRNA(Thr) + Trp-tRNA(Trp) + 9 Tyr-tRNA(Tyr) + 29 Val-tRNA(Val) -> 1482 H+ + 1482 phosphate + 741 ADP + 741 GDP + 29 tRNA(Ala) + 18 tRNA(Arg) + 21 tRNA(Asn) + 15 tRNA(Asp) + 3 tRNA(Cys) + 7 tRNA(Gln) + 19 tRNA(Glu) + 28 tRNA(Gly) + 7 tRNA(His) + 29 tRNA(Ile) + 34 tRNA(Leu) + 20 tRNA(Lys) + 5 tRNA(Met) + 13 tRNA(Phe) + 20 tRNA(Pro) + 33 tRNA(Ser) + 30 tRNA(Thr) + tRNA(Trp) + 9 tRNA(Tyr) + 29 tRNA(Val) + YOR136W_peptide in the cytoplasm. r_YOR136W_peptide_translation, no gene assigned.
- 1322 H2O + 661 ATP + 661 GTP + 32 Ala-tRNA(Ala) + 9 Arg-tRNA(Arg) + 6 Asn-tRNA(Asn) + 13 Asp-tRNA(Asp) + 3 Cys-tRNA(Cys) + 18 Gln-tRNA(Gln) + 19 Glu-tRNA(Glu) + 35 Gly-tRNA(Gly) + 6 His-tRNA(His) + 30 Ile-tRNA(Ile) + 22 Leu-tRNA(Leu) + 26 Lys-tRNA(Lys) + 9 Met-tRNA(Met) + 15 Phe-tRNA(Phe) + 18 Pro-tRNA(Pro) + 19 Ser-tRNA(Ser) + 24 Thr-tRNA(Thr) + 6 Tyr-tRNA(Tyr) + 20 Val-tRNA(Val) -> 1322 H+ + 1322 phosphate + 661 ADP + 661 GDP + 32 tRNA(Ala) + 9 tRNA(Arg) + 6 tRNA(Asn) + 13 tRNA(Asp) + 3 tRNA(Cys) + 18 tRNA(Gln) + 19 tRNA(Glu) + 35 tRNA(Gly) + 6 tRNA(His) + 30 tRNA(Ile) + 22 tRNA(Leu) + 26 tRNA(Lys) + 9 tRNA(Met) + 15 tRNA(Phe) + 18 tRNA(Pro) + 19 tRNA(Ser) + 24 tRNA(Thr) + 6 tRNA(Tyr) + 20 tRNA(Val) + YOR142W_peptide in the cytoplasm. r_YOR142W_peptide_translation, no gene assigned.
- 1282 H2O + 641 ATP + 641 GTP + 6 Ala-tRNA(Ala) + 12 Arg-tRNA(Arg) + 24 Asn-tRNA(Asn) + 23 Asp-tRNA(Asp) + 8 Cys-tRNA(Cys) + 7 Gln-tRNA(Gln) + 18 Glu-tRNA(Glu) + 16 Gly-tRNA(Gly) + 6 His-tRNA(His) + 32 Ile-tRNA(Ile) + 38 Leu-tRNA(Leu) + 25 Lys-tRNA(Lys) + 5 Met-tRNA(Met) + 13 Phe-tRNA(Phe) + 11 Pro-tRNA(Pro) + 20 Ser-tRNA(Ser) + 24 Thr-tRNA(Thr) + 3 Trp-tRNA(Trp) + 14 Tyr-tRNA(Tyr) + 15 Val-tRNA(Val) -> 1282 H+ + 1282 phosphate + 641 ADP + 641 GDP + 6 tRNA(Ala) + 12 tRNA(Arg) + 24 tRNA(Asn) + 23 tRNA(Asp) + 8 tRNA(Cys) + 7 tRNA(Gln) + 18 tRNA(Glu) + 16 tRNA(Gly) + 6 tRNA(His) + 32 tRNA(Ile) + 38 tRNA(Leu) + 25 tRNA(Lys) + 5 tRNA(Met) + 13 tRNA(Phe) + 11 tRNA(Pro) + 20 tRNA(Ser) + 24 tRNA(Thr) + 3 tRNA(Trp) + 14 tRNA(Tyr) + 15 tRNA(Val) + YOR143C_peptide in the cytoplasm. r_YOR143C_peptide_translation, no gene assigned.
- 2070 H2O + 1035 ATP + 1035 GTP + 13 Ala-tRNA(Ala) + 16 Arg-tRNA(Arg) + 30 Asn-tRNA(Asn) + 16 Asp-tRNA(Asp) + 6 Cys-tRNA(Cys) + 17 Gln-tRNA(Gln) + 16 Glu-tRNA(Glu) + 24 Gly-tRNA(Gly) + 16 His-tRNA(His) + 42 Ile-tRNA(Ile) + 82 Leu-tRNA(Leu) + 26 Lys-tRNA(Lys) + 16 Met-tRNA(Met) + 39 Phe-tRNA(Phe) + 24 Pro-tRNA(Pro) + 36 Ser-tRNA(Ser) + 34 Thr-tRNA(Thr) + 11 Trp-tRNA(Trp) + 23 Tyr-tRNA(Tyr) + 30 Val-tRNA(Val) -> 2070 H+ + 2070 phosphate + 1035 ADP + 1035 GDP + 13 tRNA(Ala) + 16 tRNA(Arg) + 30 tRNA(Asn) + 16 tRNA(Asp) + 6 tRNA(Cys) + 17 tRNA(Gln) + 16 tRNA(Glu) + 24 tRNA(Gly) + 16 tRNA(His) + 42 tRNA(Ile) + 82 tRNA(Leu) + 26 tRNA(Lys) + 16 tRNA(Met) + 39 tRNA(Phe) + 24 tRNA(Pro) + 36 tRNA(Ser) + 34 tRNA(Thr) + 11 tRNA(Trp) + 23 tRNA(Tyr) + 30 tRNA(Val) + YOR149C_peptide in the cytoplasm. r_YOR149C_peptide_translation, no gene assigned.
- 1806 H2O + 903 ATP + 903 GTP + 24 Ala-tRNA(Ala) + 31 Arg-tRNA(Arg) + 19 Asn-tRNA(Asn) + 33 Asp-tRNA(Asp) + 4 Cys-tRNA(Cys) + 21 Gln-tRNA(Gln) + 34 Glu-tRNA(Glu) + 28 Gly-tRNA(Gly) + 10 His-tRNA(His) + 29 Ile-tRNA(Ile) + 49 Leu-tRNA(Leu) + 21 Lys-tRNA(Lys) + 6 Met-tRNA(Met) + 21 Phe-tRNA(Phe) + 18 Pro-tRNA(Pro) + 34 Ser-tRNA(Ser) + 20 Thr-tRNA(Thr) + 6 Trp-tRNA(Trp) + 15 Tyr-tRNA(Tyr) + 28 Val-tRNA(Val) -> 1806 H+ + 1806 phosphate + 903 ADP + 903 GDP + 24 tRNA(Ala) + 31 tRNA(Arg) + 19 tRNA(Asn) + 33 tRNA(Asp) + 4 tRNA(Cys) + 21 tRNA(Gln) + 34 tRNA(Glu) + 28 tRNA(Gly) + 10 tRNA(His) + 29 tRNA(Ile) + 49 tRNA(Leu) + 21 tRNA(Lys) + 6 tRNA(Met) + 21 tRNA(Phe) + 18 tRNA(Pro) + 34 tRNA(Ser) + 20 tRNA(Thr) + 6 tRNA(Trp) + 15 tRNA(Tyr) + 28 tRNA(Val) + YOR155C_peptide in the cytoplasm. r_YOR155C_peptide_translation, no gene assigned.
- 2162 H2O + 1081 ATP + 1081 GTP + 47 Ala-tRNA(Ala) + 21 Arg-tRNA(Arg) + 27 Asn-tRNA(Asn) + 19 Asp-tRNA(Asp) + 12 Cys-tRNA(Cys) + 15 Gln-tRNA(Gln) + 12 Glu-tRNA(Glu) + 39 Gly-tRNA(Gly) + 10 His-tRNA(His) + 41 Ile-tRNA(Ile) + 46 Leu-tRNA(Leu) + 16 Lys-tRNA(Lys) + 18 Met-tRNA(Met) + 43 Phe-tRNA(Phe) + 25 Pro-tRNA(Pro) + 45 Ser-tRNA(Ser) + 25 Thr-tRNA(Thr) + 11 Trp-tRNA(Trp) + 30 Tyr-tRNA(Tyr) + 38 Val-tRNA(Val) -> 2162 H+ + 2162 phosphate + 1081 ADP + 1081 GDP + 47 tRNA(Ala) + 21 tRNA(Arg) + 27 tRNA(Asn) + 19 tRNA(Asp) + 12 tRNA(Cys) + 15 tRNA(Gln) + 12 tRNA(Glu) + 39 tRNA(Gly) + 10 tRNA(His) + 41 tRNA(Ile) + 46 tRNA(Leu) + 16 tRNA(Lys) + 18 tRNA(Met) + 43 tRNA(Phe) + 25 tRNA(Pro) + 45 tRNA(Ser) + 25 tRNA(Thr) + 11 tRNA(Trp) + 30 tRNA(Tyr) + 38 tRNA(Val) + YOR161C_peptide in the cytoplasm. r_YOR161C_peptide_translation, no gene assigned.
- 758 H2O + 379 ATP + 379 GTP + 13 Ala-tRNA(Ala) + 13 Arg-tRNA(Arg) + 9 Asn-tRNA(Asn) + 11 Asp-tRNA(Asp) + 4 Cys-tRNA(Cys) + 5 Gln-tRNA(Gln) + 20 Glu-tRNA(Glu) + 10 Gly-tRNA(Gly) + 6 His-tRNA(His) + 10 Ile-tRNA(Ile) + 12 Leu-tRNA(Leu) + 20 Lys-tRNA(Lys) + 4 Met-tRNA(Met) + 4 Phe-tRNA(Phe) + 11 Pro-tRNA(Pro) + 8 Ser-tRNA(Ser) + 11 Thr-tRNA(Thr) + 3 Trp-tRNA(Trp) + 5 Tyr-tRNA(Tyr) + 10 Val-tRNA(Val) -> 758 H+ + 758 phosphate + 379 ADP + 379 GDP + 13 tRNA(Ala) + 13 tRNA(Arg) + 9 tRNA(Asn) + 11 tRNA(Asp) + 4 tRNA(Cys) + 5 tRNA(Gln) + 20 tRNA(Glu) + 10 tRNA(Gly) + 6 tRNA(His) + 10 tRNA(Ile) + 12 tRNA(Leu) + 20 tRNA(Lys) + 4 tRNA(Met) + 4 tRNA(Phe) + 11 tRNA(Pro) + 8 tRNA(Ser) + 11 tRNA(Thr) + 3 tRNA(Trp) + 5 tRNA(Tyr) + 10 tRNA(Val) + YOR163W_peptide in the cytoplasm. r_YOR163W_peptide_translation, no gene assigned.
- 3242 H2O + 1621 ATP + 1621 GTP + 30 Ala-tRNA(Ala) + 45 Arg-tRNA(Arg) + 43 Asn-tRNA(Asn) + 47 Asp-tRNA(Asp) + 8 Cys-tRNA(Cys) + 22 Gln-tRNA(Gln) + 69 Glu-tRNA(Glu) + 44 Gly-tRNA(Gly) + 16 His-tRNA(His) + 42 Ile-tRNA(Ile) + 58 Leu-tRNA(Leu) + 78 Lys-tRNA(Lys) + 16 Met-tRNA(Met) + 36 Phe-tRNA(Phe) + 42 Pro-tRNA(Pro) + 58 Ser-tRNA(Ser) + 48 Thr-tRNA(Thr) + 10 Trp-tRNA(Trp) + 35 Tyr-tRNA(Tyr) + 63 Val-tRNA(Val) -> 3242 H+ + 3242 phosphate + 1621 ADP + 1621 GDP + 30 tRNA(Ala) + 45 tRNA(Arg) + 43 tRNA(Asn) + 47 tRNA(Asp) + 8 tRNA(Cys) + 22 tRNA(Gln) + 69 tRNA(Glu) + 44 tRNA(Gly) + 16 tRNA(His) + 42 tRNA(Ile) + 58 tRNA(Leu) + 78 tRNA(Lys) + 16 tRNA(Met) + 36 tRNA(Phe) + 42 tRNA(Pro) + 58 tRNA(Ser) + 48 tRNA(Thr) + 10 tRNA(Trp) + 35 tRNA(Tyr) + 63 tRNA(Val) + YOR168W_peptide in the cytoplasm. r_YOR168W_peptide_translation, no gene assigned.
- 2502 H2O + 1251 ATP + 1251 GTP + 28 Ala-tRNA(Ala) + 21 Arg-tRNA(Arg) + 43 Asn-tRNA(Asn) + 42 Asp-tRNA(Asp) + 12 Cys-tRNA(Cys) + 15 Gln-tRNA(Gln) + 38 Glu-tRNA(Glu) + 33 Gly-tRNA(Gly) + 12 His-tRNA(His) + 44 Ile-tRNA(Ile) + 61 Leu-tRNA(Leu) + 52 Lys-tRNA(Lys) + 14 Met-tRNA(Met) + 24 Phe-tRNA(Phe) + 37 Pro-tRNA(Pro) + 60 Ser-tRNA(Ser) + 34 Thr-tRNA(Thr) + 5 Trp-tRNA(Trp) + 17 Tyr-tRNA(Tyr) + 33 Val-tRNA(Val) -> 2502 H+ + 2502 phosphate + 1251 ADP + 1251 GDP + 28 tRNA(Ala) + 21 tRNA(Arg) + 43 tRNA(Asn) + 42 tRNA(Asp) + 12 tRNA(Cys) + 15 tRNA(Gln) + 38 tRNA(Glu) + 33 tRNA(Gly) + 12 tRNA(His) + 44 tRNA(Ile) + 61 tRNA(Leu) + 52 tRNA(Lys) + 14 tRNA(Met) + 24 tRNA(Phe) + 37 tRNA(Pro) + 60 tRNA(Ser) + 34 tRNA(Thr) + 5 tRNA(Trp) + 17 tRNA(Tyr) + 33 tRNA(Val) + YOR171C_peptide in the cytoplasm. r_YOR171C_peptide_translation, no gene assigned.
- 2482 H2O + 1241 ATP + 1241 GTP + 31 Ala-tRNA(Ala) + 33 Arg-tRNA(Arg) + 23 Asn-tRNA(Asn) + 23 Asp-tRNA(Asp) + 9 Cys-tRNA(Cys) + 15 Gln-tRNA(Gln) + 35 Glu-tRNA(Glu) + 38 Gly-tRNA(Gly) + 14 His-tRNA(His) + 42 Ile-tRNA(Ile) + 58 Leu-tRNA(Leu) + 54 Lys-tRNA(Lys) + 20 Met-tRNA(Met) + 50 Phe-tRNA(Phe) + 27 Pro-tRNA(Pro) + 44 Ser-tRNA(Ser) + 34 Thr-tRNA(Thr) + 14 Trp-tRNA(Trp) + 31 Tyr-tRNA(Tyr) + 25 Val-tRNA(Val) -> 2482 H+ + 2482 phosphate + 1241 ADP + 1241 GDP + 31 tRNA(Ala) + 33 tRNA(Arg) + 23 tRNA(Asn) + 23 tRNA(Asp) + 9 tRNA(Cys) + 15 tRNA(Gln) + 35 tRNA(Glu) + 38 tRNA(Gly) + 14 tRNA(His) + 42 tRNA(Ile) + 58 tRNA(Leu) + 54 tRNA(Lys) + 20 tRNA(Met) + 50 tRNA(Phe) + 27 tRNA(Pro) + 44 tRNA(Ser) + 34 tRNA(Thr) + 14 tRNA(Trp) + 31 tRNA(Tyr) + 25 tRNA(Val) + YOR175C_peptide in the cytoplasm. r_YOR175C_peptide_translation, no gene assigned.
- 1578 H2O + 789 ATP + 789 GTP + 25 Ala-tRNA(Ala) + 16 Arg-tRNA(Arg) + 16 Asn-tRNA(Asn) + 18 Asp-tRNA(Asp) + 3 Cys-tRNA(Cys) + 21 Gln-tRNA(Gln) + 23 Glu-tRNA(Glu) + 21 Gly-tRNA(Gly) + 7 His-tRNA(His) + 25 Ile-tRNA(Ile) + 33 Leu-tRNA(Leu) + 33 Lys-tRNA(Lys) + 10 Met-tRNA(Met) + 20 Phe-tRNA(Phe) + 22 Pro-tRNA(Pro) + 32 Ser-tRNA(Ser) + 25 Thr-tRNA(Thr) + 6 Trp-tRNA(Trp) + 16 Tyr-tRNA(Tyr) + 22 Val-tRNA(Val) -> 1578 H+ + 1578 phosphate + 789 ADP + 789 GDP + 25 tRNA(Ala) + 16 tRNA(Arg) + 16 tRNA(Asn) + 18 tRNA(Asp) + 3 tRNA(Cys) + 21 tRNA(Gln) + 23 tRNA(Glu) + 21 tRNA(Gly) + 7 tRNA(His) + 25 tRNA(Ile) + 33 tRNA(Leu) + 33 tRNA(Lys) + 10 tRNA(Met) + 20 tRNA(Phe) + 22 tRNA(Pro) + 32 tRNA(Ser) + 25 tRNA(Thr) + 6 tRNA(Trp) + 16 tRNA(Tyr) + 22 tRNA(Val) + YOR176W_peptide in the cytoplasm. r_YOR176W_peptide_translation, no gene assigned.
- 1090 H2O + 545 ATP + 545 GTP + 15 Ala-tRNA(Ala) + 4 Arg-tRNA(Arg) + 18 Asn-tRNA(Asn) + 9 Asp-tRNA(Asp) + 4 Cys-tRNA(Cys) + 10 Gln-tRNA(Gln) + 14 Glu-tRNA(Glu) + 16 Gly-tRNA(Gly) + 7 His-tRNA(His) + 18 Ile-tRNA(Ile) + 33 Leu-tRNA(Leu) + 23 Lys-tRNA(Lys) + 6 Met-tRNA(Met) + 19 Phe-tRNA(Phe) + 9 Pro-tRNA(Pro) + 25 Ser-tRNA(Ser) + 14 Thr-tRNA(Thr) + Trp-tRNA(Trp) + 6 Tyr-tRNA(Tyr) + 21 Val-tRNA(Val) -> 1090 H+ + 1090 phosphate + 545 ADP + 545 GDP + 15 tRNA(Ala) + 4 tRNA(Arg) + 18 tRNA(Asn) + 9 tRNA(Asp) + 4 tRNA(Cys) + 10 tRNA(Gln) + 14 tRNA(Glu) + 16 tRNA(Gly) + 7 tRNA(His) + 18 tRNA(Ile) + 33 tRNA(Leu) + 23 tRNA(Lys) + 6 tRNA(Met) + 19 tRNA(Phe) + 9 tRNA(Pro) + 25 tRNA(Ser) + 14 tRNA(Thr) + tRNA(Trp) + 6 tRNA(Tyr) + 21 tRNA(Val) + YOR180C_peptide in the cytoplasm. r_YOR180C_peptide_translation, no gene assigned.
- 1586 H2O + 793 ATP + 793 GTP + 35 Ala-tRNA(Ala) + 8 Arg-tRNA(Arg) + 22 Asn-tRNA(Asn) + 22 Asp-tRNA(Asp) + 3 Cys-tRNA(Cys) + 13 Gln-tRNA(Gln) + 27 Glu-tRNA(Glu) + 30 Gly-tRNA(Gly) + 12 His-tRNA(His) + 29 Ile-tRNA(Ile) + 35 Leu-tRNA(Leu) + 35 Lys-tRNA(Lys) + 6 Met-tRNA(Met) + 17 Phe-tRNA(Phe) + 17 Pro-tRNA(Pro) + 24 Ser-tRNA(Ser) + 16 Thr-tRNA(Thr) + 3 Trp-tRNA(Trp) + 13 Tyr-tRNA(Tyr) + 29 Val-tRNA(Val) -> 1586 H+ + 1586 phosphate + 793 ADP + 793 GDP + 35 tRNA(Ala) + 8 tRNA(Arg) + 22 tRNA(Asn) + 22 tRNA(Asp) + 3 tRNA(Cys) + 13 tRNA(Gln) + 27 tRNA(Glu) + 30 tRNA(Gly) + 12 tRNA(His) + 29 tRNA(Ile) + 35 tRNA(Leu) + 35 tRNA(Lys) + 6 tRNA(Met) + 17 tRNA(Phe) + 17 tRNA(Pro) + 24 tRNA(Ser) + 16 tRNA(Thr) + 3 tRNA(Trp) + 13 tRNA(Tyr) + 29 tRNA(Val) + YOR184W_peptide in the cytoplasm. r_YOR184W_peptide_translation, no gene assigned.
- 1786 H2O + 893 ATP + 893 GTP + 25 Ala-tRNA(Ala) + 16 Arg-tRNA(Arg) + 32 Asn-tRNA(Asn) + 28 Asp-tRNA(Asp) + 7 Cys-tRNA(Cys) + 15 Gln-tRNA(Gln) + 32 Glu-tRNA(Glu) + 25 Gly-tRNA(Gly) + 13 His-tRNA(His) + 33 Ile-tRNA(Ile) + 39 Leu-tRNA(Leu) + 31 Lys-tRNA(Lys) + 7 Met-tRNA(Met) + 20 Phe-tRNA(Phe) + 15 Pro-tRNA(Pro) + 24 Ser-tRNA(Ser) + 24 Thr-tRNA(Thr) + 14 Trp-tRNA(Trp) + 26 Tyr-tRNA(Tyr) + 20 Val-tRNA(Val) -> 1786 H+ + 1786 phosphate + 893 ADP + 893 GDP + 25 tRNA(Ala) + 16 tRNA(Arg) + 32 tRNA(Asn) + 28 tRNA(Asp) + 7 tRNA(Cys) + 15 tRNA(Gln) + 32 tRNA(Glu) + 25 tRNA(Gly) + 13 tRNA(His) + 33 tRNA(Ile) + 39 tRNA(Leu) + 31 tRNA(Lys) + 7 tRNA(Met) + 20 tRNA(Phe) + 15 tRNA(Pro) + 24 tRNA(Ser) + 24 tRNA(Thr) + 14 tRNA(Trp) + 26 tRNA(Tyr) + 20 tRNA(Val) + YOR190W_peptide in the cytoplasm. r_YOR190W_peptide_translation, no gene assigned.
- 2402 H2O + 1201 ATP + 1201 GTP + 41 Ala-tRNA(Ala) + 15 Arg-tRNA(Arg) + 27 Asn-tRNA(Asn) + 20 Asp-tRNA(Asp) + 16 Cys-tRNA(Cys) + 9 Gln-tRNA(Gln) + 22 Glu-tRNA(Glu) + 48 Gly-tRNA(Gly) + 11 His-tRNA(His) + 48 Ile-tRNA(Ile) + 46 Leu-tRNA(Leu) + 26 Lys-tRNA(Lys) + 19 Met-tRNA(Met) + 48 Phe-tRNA(Phe) + 19 Pro-tRNA(Pro) + 57 Ser-tRNA(Ser) + 41 Thr-tRNA(Thr) + 20 Trp-tRNA(Trp) + 30 Tyr-tRNA(Tyr) + 37 Val-tRNA(Val) -> 2402 H+ + 2402 phosphate + 1201 ADP + 1201 GDP + 41 tRNA(Ala) + 15 tRNA(Arg) + 27 tRNA(Asn) + 20 tRNA(Asp) + 16 tRNA(Cys) + 9 tRNA(Gln) + 22 tRNA(Glu) + 48 tRNA(Gly) + 11 tRNA(His) + 48 tRNA(Ile) + 46 tRNA(Leu) + 26 tRNA(Lys) + 19 tRNA(Met) + 48 tRNA(Phe) + 19 tRNA(Pro) + 57 tRNA(Ser) + 41 tRNA(Thr) + 20 tRNA(Trp) + 30 tRNA(Tyr) + 37 tRNA(Val) + YOR192C_peptide in the cytoplasm. r_YOR192C_peptide_translation, no gene assigned.
- 1662 H2O + 831 ATP + 831 GTP + 26 Ala-tRNA(Ala) + 33 Arg-tRNA(Arg) + 19 Asn-tRNA(Asn) + 22 Asp-tRNA(Asp) + 10 Cys-tRNA(Cys) + 9 Gln-tRNA(Gln) + 26 Glu-tRNA(Glu) + 30 Gly-tRNA(Gly) + 5 His-tRNA(His) + 16 Ile-tRNA(Ile) + 35 Leu-tRNA(Leu) + 36 Lys-tRNA(Lys) + 12 Met-tRNA(Met) + 10 Phe-tRNA(Phe) + 18 Pro-tRNA(Pro) + 26 Ser-tRNA(Ser) + 36 Thr-tRNA(Thr) + 5 Trp-tRNA(Trp) + 10 Tyr-tRNA(Tyr) + 31 Val-tRNA(Val) -> 1662 H+ + 1662 phosphate + 831 ADP + 831 GDP + 26 tRNA(Ala) + 33 tRNA(Arg) + 19 tRNA(Asn) + 22 tRNA(Asp) + 10 tRNA(Cys) + 9 tRNA(Gln) + 26 tRNA(Glu) + 30 tRNA(Gly) + 5 tRNA(His) + 16 tRNA(Ile) + 35 tRNA(Leu) + 36 tRNA(Lys) + 12 tRNA(Met) + 10 tRNA(Phe) + 18 tRNA(Pro) + 26 tRNA(Ser) + 36 tRNA(Thr) + 5 tRNA(Trp) + 10 tRNA(Tyr) + 31 tRNA(Val) + YOR196C_peptide in the cytoplasm. r_YOR196C_peptide_translation, no gene assigned.
- 886 H2O + 443 ATP + 443 GTP + 24 Ala-tRNA(Ala) + 10 Arg-tRNA(Arg) + 6 Asn-tRNA(Asn) + 11 Asp-tRNA(Asp) + 4 Cys-tRNA(Cys) + 7 Gln-tRNA(Gln) + 18 Glu-tRNA(Glu) + 17 Gly-tRNA(Gly) + 12 His-tRNA(His) + 16 Ile-tRNA(Ile) + 20 Leu-tRNA(Leu) + 12 Lys-tRNA(Lys) + 5 Met-tRNA(Met) + 8 Phe-tRNA(Phe) + 7 Pro-tRNA(Pro) + 15 Ser-tRNA(Ser) + 11 Thr-tRNA(Thr) + Trp-tRNA(Trp) + Tyr-tRNA(Tyr) + 16 Val-tRNA(Val) -> 886 H+ + 886 phosphate + 443 ADP + 443 GDP + 24 tRNA(Ala) + 10 tRNA(Arg) + 6 tRNA(Asn) + 11 tRNA(Asp) + 4 tRNA(Cys) + 7 tRNA(Gln) + 18 tRNA(Glu) + 17 tRNA(Gly) + 12 tRNA(His) + 16 tRNA(Ile) + 20 tRNA(Leu) + 12 tRNA(Lys) + 5 tRNA(Met) + 8 tRNA(Phe) + 7 tRNA(Pro) + 15 tRNA(Ser) + 11 tRNA(Thr) + tRNA(Trp) + tRNA(Tyr) + 16 tRNA(Val) + YOR202W_peptide in the cytoplasm. r_YOR202W_peptide_translation, no gene assigned.
- 1722 H2O + 861 ATP + 861 GTP + 25 Ala-tRNA(Ala) + 14 Arg-tRNA(Arg) + 26 Asn-tRNA(Asn) + 24 Asp-tRNA(Asp) + 2 Cys-tRNA(Cys) + 10 Gln-tRNA(Gln) + 32 Glu-tRNA(Glu) + 24 Gly-tRNA(Gly) + 11 His-tRNA(His) + 30 Ile-tRNA(Ile) + 36 Leu-tRNA(Leu) + 39 Lys-tRNA(Lys) + 10 Met-tRNA(Met) + 20 Phe-tRNA(Phe) + 16 Pro-tRNA(Pro) + 34 Ser-tRNA(Ser) + 27 Thr-tRNA(Thr) + 7 Trp-tRNA(Trp) + 22 Tyr-tRNA(Tyr) + 21 Val-tRNA(Val) -> 1722 H+ + 1722 phosphate + 861 ADP + 861 GDP + 25 tRNA(Ala) + 14 tRNA(Arg) + 26 tRNA(Asn) + 24 tRNA(Asp) + 2 tRNA(Cys) + 10 tRNA(Gln) + 32 tRNA(Glu) + 24 tRNA(Gly) + 11 tRNA(His) + 30 tRNA(Ile) + 36 tRNA(Leu) + 39 tRNA(Lys) + 10 tRNA(Met) + 20 tRNA(Phe) + 16 tRNA(Pro) + 34 tRNA(Ser) + 27 tRNA(Thr) + 7 tRNA(Trp) + 22 tRNA(Tyr) + 21 tRNA(Val) + YOR209C_peptide in the cytoplasm. r_YOR209C_peptide_translation, no gene assigned.
- 1446 H2O + 723 ATP + 723 GTP + 15 Ala-tRNA(Ala) + 14 Arg-tRNA(Arg) + 32 Asn-tRNA(Asn) + 20 Asp-tRNA(Asp) + 8 Cys-tRNA(Cys) + 17 Gln-tRNA(Gln) + 16 Glu-tRNA(Glu) + 12 Gly-tRNA(Gly) + 8 His-tRNA(His) + 28 Ile-tRNA(Ile) + 41 Leu-tRNA(Leu) + 20 Lys-tRNA(Lys) + 7 Met-tRNA(Met) + 13 Phe-tRNA(Phe) + 19 Pro-tRNA(Pro) + 35 Ser-tRNA(Ser) + 23 Thr-tRNA(Thr) + 2 Trp-tRNA(Trp) + 14 Tyr-tRNA(Tyr) + 17 Val-tRNA(Val) -> 1446 H+ + 1446 phosphate + 723 ADP + 723 GDP + 15 tRNA(Ala) + 14 tRNA(Arg) + 32 tRNA(Asn) + 20 tRNA(Asp) + 8 tRNA(Cys) + 17 tRNA(Gln) + 16 tRNA(Glu) + 12 tRNA(Gly) + 8 tRNA(His) + 28 tRNA(Ile) + 41 tRNA(Leu) + 20 tRNA(Lys) + 7 tRNA(Met) + 13 tRNA(Phe) + 19 tRNA(Pro) + 35 tRNA(Ser) + 23 tRNA(Thr) + 2 tRNA(Trp) + 14 tRNA(Tyr) + 17 tRNA(Val) + YOR221C_peptide in the cytoplasm. r_YOR221C_peptide_translation, no gene assigned.
- 1234 H2O + 617 ATP + 617 GTP + 23 Ala-tRNA(Ala) + 14 Arg-tRNA(Arg) + 14 Asn-tRNA(Asn) + 10 Asp-tRNA(Asp) + 5 Cys-tRNA(Cys) + 10 Gln-tRNA(Gln) + 12 Glu-tRNA(Glu) + 26 Gly-tRNA(Gly) + His-tRNA(His) + 20 Ile-tRNA(Ile) + 23 Leu-tRNA(Leu) + 27 Lys-tRNA(Lys) + 15 Met-tRNA(Met) + 15 Phe-tRNA(Phe) + 13 Pro-tRNA(Pro) + 20 Ser-tRNA(Ser) + 18 Thr-tRNA(Thr) + 3 Trp-tRNA(Trp) + 13 Tyr-tRNA(Tyr) + 26 Val-tRNA(Val) -> 1234 H+ + 1234 phosphate + 617 ADP + 617 GDP + 23 tRNA(Ala) + 14 tRNA(Arg) + 14 tRNA(Asn) + 10 tRNA(Asp) + 5 tRNA(Cys) + 10 tRNA(Gln) + 12 tRNA(Glu) + 26 tRNA(Gly) + tRNA(His) + 20 tRNA(Ile) + 23 tRNA(Leu) + 27 tRNA(Lys) + 15 tRNA(Met) + 15 tRNA(Phe) + 13 tRNA(Pro) + 20 tRNA(Ser) + 18 tRNA(Thr) + 3 tRNA(Trp) + 13 tRNA(Tyr) + 26 tRNA(Val) + YOR222W_peptide in the cytoplasm. r_YOR222W_peptide_translation, no gene assigned.
- 630 H2O + 315 ATP + 315 GTP + 16 Ala-tRNA(Ala) + 6 Arg-tRNA(Arg) + 8 Asn-tRNA(Asn) + 7 Asp-tRNA(Asp) + 3 Cys-tRNA(Cys) + 2 Gln-tRNA(Gln) + 6 Glu-tRNA(Glu) + 10 Gly-tRNA(Gly) + 6 His-tRNA(His) + 12 Ile-tRNA(Ile) + 12 Leu-tRNA(Leu) + 16 Lys-tRNA(Lys) + 6 Met-tRNA(Met) + 4 Phe-tRNA(Phe) + 8 Pro-tRNA(Pro) + 12 Ser-tRNA(Ser) + 8 Thr-tRNA(Thr) + 4 Tyr-tRNA(Tyr) + 11 Val-tRNA(Val) -> 630 H+ + 630 phosphate + 315 ADP + 315 GDP + 16 tRNA(Ala) + 6 tRNA(Arg) + 8 tRNA(Asn) + 7 tRNA(Asp) + 3 tRNA(Cys) + 2 tRNA(Gln) + 6 tRNA(Glu) + 10 tRNA(Gly) + 6 tRNA(His) + 12 tRNA(Ile) + 12 tRNA(Leu) + 16 tRNA(Lys) + 6 tRNA(Met) + 4 tRNA(Phe) + 8 tRNA(Pro) + 12 tRNA(Ser) + 8 tRNA(Thr) + 4 tRNA(Tyr) + 11 tRNA(Val) + YOR226C_peptide in the cytoplasm. r_YOR226C_peptide_translation, no gene assigned.
- 850 H2O + 425 ATP + 425 GTP + 9 Ala-tRNA(Ala) + 11 Arg-tRNA(Arg) + 11 Asn-tRNA(Asn) + 11 Asp-tRNA(Asp) + 3 Cys-tRNA(Cys) + 7 Gln-tRNA(Gln) + 17 Glu-tRNA(Glu) + 12 Gly-tRNA(Gly) + 3 His-tRNA(His) + 16 Ile-tRNA(Ile) + 18 Leu-tRNA(Leu) + 18 Lys-tRNA(Lys) + 8 Met-tRNA(Met) + 12 Phe-tRNA(Phe) + 15 Pro-tRNA(Pro) + 13 Ser-tRNA(Ser) + 9 Thr-tRNA(Thr) + 3 Trp-tRNA(Trp) + 6 Tyr-tRNA(Tyr) + 10 Val-tRNA(Val) -> 850 H+ + 850 phosphate + 425 ADP + 425 GDP + 9 tRNA(Ala) + 11 tRNA(Arg) + 11 tRNA(Asn) + 11 tRNA(Asp) + 3 tRNA(Cys) + 7 tRNA(Gln) + 17 tRNA(Glu) + 12 tRNA(Gly) + 3 tRNA(His) + 16 tRNA(Ile) + 18 tRNA(Leu) + 18 tRNA(Lys) + 8 tRNA(Met) + 12 tRNA(Phe) + 15 tRNA(Pro) + 13 tRNA(Ser) + 9 tRNA(Thr) + 3 tRNA(Trp) + 6 tRNA(Tyr) + 10 tRNA(Val) + YOR236W_peptide in the cytoplasm. r_YOR236W_peptide_translation, no gene assigned.
- 2198 H2O + 1099 ATP + 1099 GTP + 28 Ala-tRNA(Ala) + 24 Arg-tRNA(Arg) + 31 Asn-tRNA(Asn) + 26 Asp-tRNA(Asp) + 5 Cys-tRNA(Cys) + 15 Gln-tRNA(Gln) + 37 Glu-tRNA(Glu) + 32 Gly-tRNA(Gly) + 13 His-tRNA(His) + 42 Ile-tRNA(Ile) + 51 Leu-tRNA(Leu) + 47 Lys-tRNA(Lys) + 14 Met-tRNA(Met) + 28 Phe-tRNA(Phe) + 18 Pro-tRNA(Pro) + 43 Ser-tRNA(Ser) + 39 Thr-tRNA(Thr) + 9 Trp-tRNA(Trp) + 14 Tyr-tRNA(Tyr) + 33 Val-tRNA(Val) -> 2198 H+ + 2198 phosphate + 1099 ADP + 1099 GDP + 28 tRNA(Ala) + 24 tRNA(Arg) + 31 tRNA(Asn) + 26 tRNA(Asp) + 5 tRNA(Cys) + 15 tRNA(Gln) + 37 tRNA(Glu) + 32 tRNA(Gly) + 13 tRNA(His) + 42 tRNA(Ile) + 51 tRNA(Leu) + 47 tRNA(Lys) + 14 tRNA(Met) + 28 tRNA(Phe) + 18 tRNA(Pro) + 43 tRNA(Ser) + 39 tRNA(Thr) + 9 tRNA(Trp) + 14 tRNA(Tyr) + 33 tRNA(Val) + YOR241W_peptide in the cytoplasm. r_YOR241W_peptide_translation, no gene assigned.
- 1678 H2O + 839 ATP + 839 GTP + 21 Ala-tRNA(Ala) + 24 Arg-tRNA(Arg) + 24 Asn-tRNA(Asn) + 13 Asp-tRNA(Asp) + 7 Cys-tRNA(Cys) + 9 Gln-tRNA(Gln) + 19 Glu-tRNA(Glu) + 26 Gly-tRNA(Gly) + 7 His-tRNA(His) + 32 Ile-tRNA(Ile) + 43 Leu-tRNA(Leu) + 29 Lys-tRNA(Lys) + 5 Met-tRNA(Met) + 28 Phe-tRNA(Phe) + 24 Pro-tRNA(Pro) + 30 Ser-tRNA(Ser) + 27 Thr-tRNA(Thr) + 6 Trp-tRNA(Trp) + 21 Tyr-tRNA(Tyr) + 24 Val-tRNA(Val) -> 1678 H+ + 1678 phosphate + 839 ADP + 839 GDP + 21 tRNA(Ala) + 24 tRNA(Arg) + 24 tRNA(Asn) + 13 tRNA(Asp) + 7 tRNA(Cys) + 9 tRNA(Gln) + 19 tRNA(Glu) + 26 tRNA(Gly) + 7 tRNA(His) + 32 tRNA(Ile) + 43 tRNA(Leu) + 29 tRNA(Lys) + 5 tRNA(Met) + 28 tRNA(Phe) + 24 tRNA(Pro) + 30 tRNA(Ser) + 27 tRNA(Thr) + 6 tRNA(Trp) + 21 tRNA(Tyr) + 24 tRNA(Val) + YOR245C_peptide in the cytoplasm. r_YOR245C_peptide_translation, no gene assigned.
- 1222 H2O + 611 ATP + 611 GTP + 18 Ala-tRNA(Ala) + 10 Arg-tRNA(Arg) + 10 Asn-tRNA(Asn) + 22 Asp-tRNA(Asp) + 4 Cys-tRNA(Cys) + 5 Gln-tRNA(Gln) + 19 Glu-tRNA(Glu) + 17 Gly-tRNA(Gly) + 7 His-tRNA(His) + 15 Ile-tRNA(Ile) + 25 Leu-tRNA(Leu) + 25 Lys-tRNA(Lys) + 6 Met-tRNA(Met) + 17 Phe-tRNA(Phe) + 26 Pro-tRNA(Pro) + 26 Ser-tRNA(Ser) + 14 Thr-tRNA(Thr) + 6 Trp-tRNA(Trp) + 12 Tyr-tRNA(Tyr) + 21 Val-tRNA(Val) -> 1222 H+ + 1222 phosphate + 611 ADP + 611 GDP + 18 tRNA(Ala) + 10 tRNA(Arg) + 10 tRNA(Asn) + 22 tRNA(Asp) + 4 tRNA(Cys) + 5 tRNA(Gln) + 19 tRNA(Glu) + 17 tRNA(Gly) + 7 tRNA(His) + 15 tRNA(Ile) + 25 tRNA(Leu) + 25 tRNA(Lys) + 6 tRNA(Met) + 17 tRNA(Phe) + 26 tRNA(Pro) + 26 tRNA(Ser) + 14 tRNA(Thr) + 6 tRNA(Trp) + 12 tRNA(Tyr) + 21 tRNA(Val) + YOR251C_peptide in the cytoplasm. r_YOR251C_peptide_translation, no gene assigned.
- 3366 H2O + 1683 ATP + 1683 GTP + 62 Ala-tRNA(Ala) + 31 Arg-tRNA(Arg) + 32 Asn-tRNA(Asn) + 50 Asp-tRNA(Asp) + 7 Cys-tRNA(Cys) + 28 Gln-tRNA(Gln) + 53 Glu-tRNA(Glu) + 50 Gly-tRNA(Gly) + 21 His-tRNA(His) + 61 Ile-tRNA(Ile) + 87 Leu-tRNA(Leu) + 45 Lys-tRNA(Lys) + 33 Met-tRNA(Met) + 53 Phe-tRNA(Phe) + 23 Pro-tRNA(Pro) + 61 Ser-tRNA(Ser) + 45 Thr-tRNA(Thr) + 15 Trp-tRNA(Trp) + 35 Tyr-tRNA(Tyr) + 49 Val-tRNA(Val) -> 3366 H+ + 3366 phosphate + 1683 ADP + 1683 GDP + 62 tRNA(Ala) + 31 tRNA(Arg) + 32 tRNA(Asn) + 50 tRNA(Asp) + 7 tRNA(Cys) + 28 tRNA(Gln) + 53 tRNA(Glu) + 50 tRNA(Gly) + 21 tRNA(His) + 61 tRNA(Ile) + 87 tRNA(Leu) + 45 tRNA(Lys) + 33 tRNA(Met) + 53 tRNA(Phe) + 23 tRNA(Pro) + 61 tRNA(Ser) + 45 tRNA(Thr) + 15 tRNA(Trp) + 35 tRNA(Tyr) + 49 tRNA(Val) + YOR270C_peptide in the cytoplasm. r_YOR270C_peptide_translation, no gene assigned.
- 2642 H2O + 1321 ATP + 1321 GTP + 47 Ala-tRNA(Ala) + 31 Arg-tRNA(Arg) + 20 Asn-tRNA(Asn) + 27 Asp-tRNA(Asp) + 5 Cys-tRNA(Cys) + 13 Gln-tRNA(Gln) + 33 Glu-tRNA(Glu) + 46 Gly-tRNA(Gly) + 9 His-tRNA(His) + 38 Ile-tRNA(Ile) + 66 Leu-tRNA(Leu) + 32 Lys-tRNA(Lys) + 25 Met-tRNA(Met) + 39 Phe-tRNA(Phe) + 43 Pro-tRNA(Pro) + 56 Ser-tRNA(Ser) + 47 Thr-tRNA(Thr) + 13 Trp-tRNA(Trp) + 22 Tyr-tRNA(Tyr) + 48 Val-tRNA(Val) -> 2642 H+ + 2642 phosphate + 1321 ADP + 1321 GDP + 47 tRNA(Ala) + 31 tRNA(Arg) + 20 tRNA(Asn) + 27 tRNA(Asp) + 5 tRNA(Cys) + 13 tRNA(Gln) + 33 tRNA(Glu) + 46 tRNA(Gly) + 9 tRNA(His) + 38 tRNA(Ile) + 66 tRNA(Leu) + 32 tRNA(Lys) + 25 tRNA(Met) + 39 tRNA(Phe) + 43 tRNA(Pro) + 56 tRNA(Ser) + 47 tRNA(Thr) + 13 tRNA(Trp) + 22 tRNA(Tyr) + 48 tRNA(Val) + YOR273C_peptide in the cytoplasm. r_YOR273C_peptide_translation, no gene assigned.
- 1106 H2O + 553 ATP + 553 GTP + 12 Ala-tRNA(Ala) + 14 Arg-tRNA(Arg) + 12 Asn-tRNA(Asn) + 19 Asp-tRNA(Asp) + 3 Cys-tRNA(Cys) + 6 Gln-tRNA(Gln) + 17 Glu-tRNA(Glu) + 13 Gly-tRNA(Gly) + 6 His-tRNA(His) + 26 Ile-tRNA(Ile) + 25 Leu-tRNA(Leu) + 24 Lys-tRNA(Lys) + 3 Met-tRNA(Met) + 10 Phe-tRNA(Phe) + 15 Pro-tRNA(Pro) + 21 Ser-tRNA(Ser) + 19 Thr-tRNA(Thr) + Trp-tRNA(Trp) + 8 Tyr-tRNA(Tyr) + 22 Val-tRNA(Val) -> 1106 H+ + 1106 phosphate + 553 ADP + 553 GDP + 12 tRNA(Ala) + 14 tRNA(Arg) + 12 tRNA(Asn) + 19 tRNA(Asp) + 3 tRNA(Cys) + 6 tRNA(Gln) + 17 tRNA(Glu) + 13 tRNA(Gly) + 6 tRNA(His) + 26 tRNA(Ile) + 25 tRNA(Leu) + 24 tRNA(Lys) + 3 tRNA(Met) + 10 tRNA(Phe) + 15 tRNA(Pro) + 21 tRNA(Ser) + 19 tRNA(Thr) + tRNA(Trp) + 8 tRNA(Tyr) + 22 tRNA(Val) + YOR278W_peptide in the cytoplasm. r_YOR278W_peptide_translation, no gene assigned.
- 926 H2O + 463 ATP + 463 GTP + 10 Ala-tRNA(Ala) + 15 Arg-tRNA(Arg) + 12 Asn-tRNA(Asn) + 13 Asp-tRNA(Asp) + 3 Cys-tRNA(Cys) + 10 Gln-tRNA(Gln) + 18 Glu-tRNA(Glu) + 18 Gly-tRNA(Gly) + 11 His-tRNA(His) + 15 Ile-tRNA(Ile) + 16 Leu-tRNA(Leu) + 17 Lys-tRNA(Lys) + 5 Met-tRNA(Met) + 8 Phe-tRNA(Phe) + 3 Pro-tRNA(Pro) + 14 Ser-tRNA(Ser) + 14 Thr-tRNA(Thr) + Trp-tRNA(Trp) + 8 Tyr-tRNA(Tyr) + 20 Val-tRNA(Val) -> 926 H+ + 926 phosphate + 463 ADP + 463 GDP + 10 tRNA(Ala) + 15 tRNA(Arg) + 12 tRNA(Asn) + 13 tRNA(Asp) + 3 tRNA(Cys) + 10 tRNA(Gln) + 18 tRNA(Glu) + 18 tRNA(Gly) + 11 tRNA(His) + 15 tRNA(Ile) + 16 tRNA(Leu) + 17 tRNA(Lys) + 5 tRNA(Met) + 8 tRNA(Phe) + 3 tRNA(Pro) + 14 tRNA(Ser) + 14 tRNA(Thr) + tRNA(Trp) + 8 tRNA(Tyr) + 20 tRNA(Val) + YOR283W_peptide in the cytoplasm. r_YOR283W_peptide_translation, no gene assigned.
- 562 H2O + 281 ATP + 281 GTP + 9 Ala-tRNA(Ala) + 4 Arg-tRNA(Arg) + 8 Asn-tRNA(Asn) + 9 Asp-tRNA(Asp) + Cys-tRNA(Cys) + 4 Gln-tRNA(Gln) + 8 Glu-tRNA(Glu) + 10 Gly-tRNA(Gly) + 5 His-tRNA(His) + 8 Ile-tRNA(Ile) + 7 Leu-tRNA(Leu) + 10 Lys-tRNA(Lys) + 5 Met-tRNA(Met) + 4 Phe-tRNA(Phe) + 9 Pro-tRNA(Pro) + 17 Ser-tRNA(Ser) + 2 Thr-tRNA(Thr) + 3 Trp-tRNA(Trp) + 6 Tyr-tRNA(Tyr) + 11 Val-tRNA(Val) -> 562 H+ + 562 phosphate + 281 ADP + 281 GDP + 9 tRNA(Ala) + 4 tRNA(Arg) + 8 tRNA(Asn) + 9 tRNA(Asp) + tRNA(Cys) + 4 tRNA(Gln) + 8 tRNA(Glu) + 10 tRNA(Gly) + 5 tRNA(His) + 8 tRNA(Ile) + 7 tRNA(Leu) + 10 tRNA(Lys) + 5 tRNA(Met) + 4 tRNA(Phe) + 9 tRNA(Pro) + 17 tRNA(Ser) + 2 tRNA(Thr) + 3 tRNA(Trp) + 6 tRNA(Tyr) + 11 tRNA(Val) + YOR285W_peptide in the cytoplasm. r_YOR285W_peptide_translation, no gene assigned.
- 602 H2O + 301 ATP + 301 GTP + 11 Ala-tRNA(Ala) + 7 Arg-tRNA(Arg) + 5 Asn-tRNA(Asn) + 6 Asp-tRNA(Asp) + Cys-tRNA(Cys) + 2 Gln-tRNA(Gln) + 10 Glu-tRNA(Glu) + 9 Gly-tRNA(Gly) + 4 His-tRNA(His) + 7 Ile-tRNA(Ile) + 12 Leu-tRNA(Leu) + 18 Lys-tRNA(Lys) + 3 Met-tRNA(Met) + 7 Phe-tRNA(Phe) + 12 Pro-tRNA(Pro) + 7 Ser-tRNA(Ser) + 12 Thr-tRNA(Thr) + Trp-tRNA(Trp) + 5 Tyr-tRNA(Tyr) + 11 Val-tRNA(Val) -> 602 H+ + 602 phosphate + 301 ADP + 301 GDP + 11 tRNA(Ala) + 7 tRNA(Arg) + 5 tRNA(Asn) + 6 tRNA(Asp) + tRNA(Cys) + 2 tRNA(Gln) + 10 tRNA(Glu) + 9 tRNA(Gly) + 4 tRNA(His) + 7 tRNA(Ile) + 12 tRNA(Leu) + 18 tRNA(Lys) + 3 tRNA(Met) + 7 tRNA(Phe) + 12 tRNA(Pro) + 7 tRNA(Ser) + 12 tRNA(Thr) + tRNA(Trp) + 5 tRNA(Tyr) + 11 tRNA(Val) + YOR286W_peptide in the cytoplasm. r_YOR286W_peptide_translation, no gene assigned.
- 1650 H2O + 825 ATP + 825 GTP + 31 Ala-tRNA(Ala) + 14 Arg-tRNA(Arg) + 22 Asn-tRNA(Asn) + 18 Asp-tRNA(Asp) + 8 Cys-tRNA(Cys) + 21 Gln-tRNA(Gln) + 20 Glu-tRNA(Glu) + 29 Gly-tRNA(Gly) + 12 His-tRNA(His) + 25 Ile-tRNA(Ile) + 34 Leu-tRNA(Leu) + 23 Lys-tRNA(Lys) + 6 Met-tRNA(Met) + 18 Phe-tRNA(Phe) + 23 Pro-tRNA(Pro) + 30 Ser-tRNA(Ser) + 26 Thr-tRNA(Thr) + 3 Trp-tRNA(Trp) + 18 Tyr-tRNA(Tyr) + 31 Val-tRNA(Val) -> 1650 H+ + 1650 phosphate + 825 ADP + 825 GDP + 31 tRNA(Ala) + 14 tRNA(Arg) + 22 tRNA(Asn) + 18 tRNA(Asp) + 8 tRNA(Cys) + 21 tRNA(Gln) + 20 tRNA(Glu) + 29 tRNA(Gly) + 12 tRNA(His) + 25 tRNA(Ile) + 34 tRNA(Leu) + 23 tRNA(Lys) + 6 tRNA(Met) + 18 tRNA(Phe) + 23 tRNA(Pro) + 30 tRNA(Ser) + 26 tRNA(Thr) + 3 tRNA(Trp) + 18 tRNA(Tyr) + 31 tRNA(Val) + YOR303W_peptide in the cytoplasm. r_YOR303W_peptide_translation, no gene assigned.
- 2090 H2O + 1045 ATP + 1045 GTP + 30 Ala-tRNA(Ala) + 16 Arg-tRNA(Arg) + 16 Asn-tRNA(Asn) + 23 Asp-tRNA(Asp) + 14 Cys-tRNA(Cys) + 9 Gln-tRNA(Gln) + 23 Glu-tRNA(Glu) + 44 Gly-tRNA(Gly) + 10 His-tRNA(His) + 41 Ile-tRNA(Ile) + 47 Leu-tRNA(Leu) + 19 Lys-tRNA(Lys) + 11 Met-tRNA(Met) + 40 Phe-tRNA(Phe) + 16 Pro-tRNA(Pro) + 52 Ser-tRNA(Ser) + 39 Thr-tRNA(Thr) + 9 Trp-tRNA(Trp) + 23 Tyr-tRNA(Tyr) + 40 Val-tRNA(Val) -> 2090 H+ + 2090 phosphate + 1045 ADP + 1045 GDP + 30 tRNA(Ala) + 16 tRNA(Arg) + 16 tRNA(Asn) + 23 tRNA(Asp) + 14 tRNA(Cys) + 9 tRNA(Gln) + 23 tRNA(Glu) + 44 tRNA(Gly) + 10 tRNA(His) + 41 tRNA(Ile) + 47 tRNA(Leu) + 19 tRNA(Lys) + 11 tRNA(Met) + 40 tRNA(Phe) + 16 tRNA(Pro) + 52 tRNA(Ser) + 39 tRNA(Thr) + 9 tRNA(Trp) + 23 tRNA(Tyr) + 40 tRNA(Val) + YOR306C_peptide in the cytoplasm. r_YOR306C_peptide_translation, no gene assigned.
- 1166 H2O + 583 ATP + 583 GTP + 19 Ala-tRNA(Ala) + 9 Arg-tRNA(Arg) + 13 Asn-tRNA(Asn) + 11 Asp-tRNA(Asp) + 2 Cys-tRNA(Cys) + 4 Gln-tRNA(Gln) + 12 Glu-tRNA(Glu) + 16 Gly-tRNA(Gly) + 8 His-tRNA(His) + 25 Ile-tRNA(Ile) + 32 Leu-tRNA(Leu) + 18 Lys-tRNA(Lys) + 6 Met-tRNA(Met) + 20 Phe-tRNA(Phe) + 12 Pro-tRNA(Pro) + 26 Ser-tRNA(Ser) + 19 Thr-tRNA(Thr) + 8 Trp-tRNA(Trp) + 12 Tyr-tRNA(Tyr) + 19 Val-tRNA(Val) -> 1166 H+ + 1166 phosphate + 583 ADP + 583 GDP + 19 tRNA(Ala) + 9 tRNA(Arg) + 13 tRNA(Asn) + 11 tRNA(Asp) + 2 tRNA(Cys) + 4 tRNA(Gln) + 12 tRNA(Glu) + 16 tRNA(Gly) + 8 tRNA(His) + 25 tRNA(Ile) + 32 tRNA(Leu) + 18 tRNA(Lys) + 6 tRNA(Met) + 20 tRNA(Phe) + 12 tRNA(Pro) + 26 tRNA(Ser) + 19 tRNA(Thr) + 8 tRNA(Trp) + 12 tRNA(Tyr) + 19 tRNA(Val) + YOR311C_peptide in the cytoplasm. r_YOR311C_peptide_translation, no gene assigned.
- 1762 H2O + 881 ATP + 881 GTP + 30 Ala-tRNA(Ala) + 11 Arg-tRNA(Arg) + 22 Asn-tRNA(Asn) + 26 Asp-tRNA(Asp) + 5 Cys-tRNA(Cys) + 10 Gln-tRNA(Gln) + 18 Glu-tRNA(Glu) + 30 Gly-tRNA(Gly) + 25 His-tRNA(His) + 43 Ile-tRNA(Ile) + 48 Leu-tRNA(Leu) + 17 Lys-tRNA(Lys) + 10 Met-tRNA(Met) + 17 Phe-tRNA(Phe) + 17 Pro-tRNA(Pro) + 41 Ser-tRNA(Ser) + 32 Thr-tRNA(Thr) + 5 Trp-tRNA(Trp) + 11 Tyr-tRNA(Tyr) + 22 Val-tRNA(Val) -> 1762 H+ + 1762 phosphate + 881 ADP + 881 GDP + 30 tRNA(Ala) + 11 tRNA(Arg) + 22 tRNA(Asn) + 26 tRNA(Asp) + 5 tRNA(Cys) + 10 tRNA(Gln) + 18 tRNA(Glu) + 30 tRNA(Gly) + 25 tRNA(His) + 43 tRNA(Ile) + 48 tRNA(Leu) + 17 tRNA(Lys) + 10 tRNA(Met) + 17 tRNA(Phe) + 17 tRNA(Pro) + 41 tRNA(Ser) + 32 tRNA(Thr) + 5 tRNA(Trp) + 11 tRNA(Tyr) + 22 tRNA(Val) + YOR316C_peptide in the cytoplasm. r_YOR316C_peptide_translation, no gene assigned.